One subsystem of Recon3D (esig626/Metabolic_Networks), a genome-scale metabolic model of Homo sapiens: 7 reactions and 5 genes.

- H2O + Thiamine Diphosphate => H+ + Orthophosphate + Thiamin Monophosphate in the mitochondrion. Thiamin Pyrophosphatase, Mitochondrial (EC 3.6.1.15), no gene assigned. PMID 9755848.
- H2O + Thiamine Diphosphate => H+ + Orthophosphate + Thiamin Monophosphate in the cytosol. Thiamin Pyrophosphatase (EC 3.6.1.15), no gene assigned. PMID 2171493, 8522961. _01-25-05 IT AMF
- H2O + Thiamin Monophosphate => Orthophosphate + Thiamin in the cytosol. Thiamin Phosphatase (EC 3.1.3.2), no gene assigned. PMID 11997266, 8522961. EC 3.1.3.- NCD
- ATP + Thiamin => H+ + AMP + Thiamine Diphosphate in the cytosol. Thiamin Pyrophosphokinase (Ec 2.7.6.2), encoded by TPK1.
- ATP + Thiamine Diphosphate => ADP + Thiamine-Triphosphate in the cytosol. Thiamine-Diphosphate Kinase (EC 2.7.6.2), no gene assigned. PMID 8522961. also EC 2.7.6.2 - NCD
- H2O + Thiamine-Triphosphate => H+ + Orthophosphate + Thiamine Diphosphate in the cytosol. Thiamine-Triphosphatase (EC 3.6.1.28), encoded by THTPA. PMID 15109578, 8522961.
- H+ + Pyruvate + Thiamine Diphosphate => CO2 + 2-(Alpha-Hydroxyethyl)Thiamine-Diphosphate in the cytosol. Pyruvate:Thiamin Diphosphate Acetaldehydetransferase (Decarboxylating) (EC 1.2.4.1), encoded by PDHA1 or PDHA2 or PDHB.

Genes: THTPA, TPK1, PDHA1, PDHA2, PDHB

Subsystem: Thiamine metabolism